toxoflavin biosynthesis in an organism or community that the file does not name
Subsystem of GCF_000154205.1_ASM15420v1_genomic (zimmmermann-kogadeeva-group/GEMsembler), a genome-scale metabolic model of an organism or community that the file does not name. It holds 4 reactions and 2 genes.

reaction | equation | compartment | EC | gene rule | PMID
GTP 7,8-8,9-dihydrolase (diphosphate-forming) | 3 H2O + GTP -> 3 H+ + PPi + Formate + 2,5-Diamino-6-(5'-phosphoribosylamino)-4-pyrimidineone | cytosol | 3.5.4.25 | NZ_DS362231.1_20269_21468 | -
2,5-Diamino-6-hydroxy-4-(5-phosphoribosylamino)-pyrimidine 2-aminohydrolase | H+ + H2O + 2,5-Diamino-6-(5'-phosphoribosylamino)-4-pyrimidineone -> NH3 + 5-Amino-6--5-phosphoribosylaminouracil | cytosol | 3.5.4.26 | NZ_DS362234.1_88612_89598 | -
5-amino-6-(5-phosphoribitylamino)uracil:NADP+ 1'-oxidoreductase | NADP + 5-Amino-6--5-phosphoribitylaminouracil <-> H+ + NADPH + 5-Amino-6--5-phosphoribosylaminouracil | cytosol | 1.1.1.193 | NZ_DS362234.1_88612_89598 | -
2,5-diamino-6-ribitylamino-4(3H)-pyrimidinone 5'-phosphate deaminase | H+ + H2O + 2,5-diamino-6-ribitylamino-4(3H)-pyrimidinone 5'-phosphate -> NH3 + 5-Amino-6--5-phosphoribitylaminouracil | cytosol | 3.5.4.26 | NZ_DS362234.1_88612_89598 | -

Genes: NZ_DS362231.1_20269_21468, NZ_DS362234.1_88612_89598